Cardiolipin Biosynthesis CL(13:0/16:0/17:0/24:0) (SMP0621930)

Organism: Rattus norvegicus
Category: Metabolite Pathway / Metabolic
Propagated by homology from SMP0195009

Summary
Cardiolipin (CL) is an important component of the inner mitochondrial membrane where it constitutes about 20% of the total lipid composition. It is essential for the optimal function of numerous enzymes that are involved in mitochondrial energy metabolism (Wikipedia). Cardiolipin biosynthesis occurs mainly in the mitochondria, but there also exists an alternative synthesis route for CDP-diacylglycerol that takes place in the endoplasmic reticulum. This second route may supplement this pathway. All membrane-localized enzymes are coloured dark green in the image. First, dihydroxyacetone phosphate (or glycerone phosphate) from glycolysis is used by the cytosolic enzyme glycerol-3-phosphate dehydrogenase [NAD(+)] to synthesize sn-glycerol 3-phosphate. Second, the mitochondrial outer membrane enzyme glycerol-3-phosphate acyltransferase esterifies an acyl-group to the sn-1 position of sn-glycerol 3-phosphate to form 1-acyl-sn-glycerol 3-phosphate (lysophosphatidic acid or LPA). Third, the enzyme 1-acyl-sn-glycerol-3-phosphate acyltransferase converts LPA into phosphatidic acid (PA or 1,2-diacyl-sn-glycerol 3-phosphate) by esterifying an acyl-group to the sn-2 position of the glycerol backbone. PA is then transferred to the inner mitochondrial membrane to continue cardiolipin synthesis. Fourth, magnesium-dependent phosphatidate cytidylyltransferase catalyzes the conversion of PA into CDP-diacylglycerol. Fifth, CDP-diacylglycerol--glycerol-3-phosphate 3-phosphatidyltransferase synthesizes phosphatidylglycerophosphate (PGP). Sixth, phosphatidylglycerophosphatase and protein-tyrosine phosphatase dephosphorylates PGP to form phosphatidylglycerol (PG). Last, cardiolipin synthase catalyzes the synthesis of cardiolipin by transferring a phosphatidyl group from a second CDP-diacylglycerol to PG. It requires a divalent metal cation cofactor.

References
PMID 15057822, PMID 22673903, PMID 15489334, PMID 15632090